GCA_013393365.1 (dienerlab/2026_strain_course): lactate fermentation to acetate, CO2 and hydrogen (Desulfovibrionales)
Organism: an organism or community that the file does not name
7 reactions and 8 genes.

1. (S)-Lactate:ferricytochrome-c 2-oxidoreductase, EC 1.1.2.3
   2 Cytochrome c3+ + L-Lactate -> 2 H+ + Pyruvate + 2 Cytochrome c2+  (cytosol)
   Genes: AP022321_1_1662

2. pyruvate ferredoxin oxidoreductase, EC 1.2.7.1
   H+ + CO2 + Acetyl-CoA + 2 Reducedferredoxin <-> Pyruvate + CoA + 2 Oxidizedferredoxin  (cytosol)

3. (R)-Lactate:ferricytochrome-c-553 2-oxidoreductase, EC 1.1.2.5
   D-Lactate + 2 Ferricytochrome c-553 <-> Pyruvate + 2 Ferrocytochrome c-553  (cytosol)
   Genes: AP022321_1_1807

4. acetyl-CoA:phosphate acetyltransferase, EC 2.3.1.8
   Phosphate + Acetyl-CoA <-> CoA + Acetylphosphate  (cytosol)
   Genes: AP022321_1_1748
   KEGG R00230; MetaNetX MNXR103319

5. ATP:acetate phosphotransferase, EC 2.7.2.1
   ATP + Acetate <-> ADP + Acetylphosphate  (cytosol)
   Genes: AP022321_1_582
   KEGG R00315; MetaNetX MNXR95269

6. ATP:propanoate phosphotransferase, EC 2.7.2.15, 2.7.2.1
   ATP + Propionate <-> ADP + Propionyl phosphate  (cytosol)
   Genes: AP022321_1_582
   KEGG R01353; MetaNetX MNXR106946

7. Hydrogen:ferricytochrome-c3 oxidoreductase, EC 1.12.2.1
   H2 + 2 Ferricytochrome c3 -> 2 H+ + 2 Ferrocytochrome c3  (cytosol)
   Genes: (AP022321_1_1855 or AP022321_1_454 or AP022321_1_628) and AP022321_1_627

Genes: AP022321_1_1662, AP022321_1_1748, AP022321_1_582, AP022321_1_1855, AP022321_1_454, AP022321_1_628, AP022321_1_627, AP022321_1_1807